Metabolic pathways - Saccharolobus shibatae (part 5 of 5)
KEGG pathway sshi01100
Organism: Saccharolobus shibatae (Prokaryotes > Archaea > Thermoproteota > Saccharolobus)
The steps and any description are KEGG's general ones. This genome's genes are matched to them by orthology.

Further reactions
* Cob(I)yrinate a,c diamide <=> Adenosyl cobyrinate a,c diamide. Cob(I)yrinate a,c diamide + ATP <=> Adenosyl cobyrinate a,c diamide + Triphosphate (R05220, EC 2.5.1.17). Catalysed by cob(I)alamin adenosyltransferase: J5U23_02812, J5U23_03063.
* 2-Oxobutanoate <=> Propanoyl-CoA. 2 Oxidized ferredoxin + 2-Oxobutanoate + CoA <=> 2 Reduced ferredoxin + Propanoyl-CoA + CO2 + 2 H+ (R01199, EC 1.2.7.1). Catalysed by pyruvate ferredoxin oxidoreductase alpha subunit: J5U23_00743, J5U23_01947; pyruvate ferredoxin oxidoreductase beta subunit: J5U23_00744, J5U23_01946, J5U23_01992; pyruvate ferredoxin oxidoreductase delta subunit: J5U23_00742, J5U23_01948, J5U23_01994; pyruvate ferredoxin oxidoreductase gamma subunit: J5U23_00741, J5U23_01995.
* (S)-3-Methyl-2-oxopentanoic acid <=> (S)-2-Methylbutanoyl-CoA. (S)-3-Methyl-2-oxopentanoic acid + CoA + 2 Oxidized ferredoxin <=> (S)-2-Methylbutanoyl-CoA + CO2 + 2 Reduced ferredoxin + H+ (R08567, EC 1.2.7.7). Catalysed by 2-oxoisovalerate ferredoxin oxidoreductase alpha subunit: J5U23_01993.
* D-Fructose 1-phosphate <=> Glycerone phosphate. D-Fructose 1-phosphate <=> Glycerone phosphate + D-Glyceraldehyde (R02568, EC 4.1.2.13). Catalysed by fructose 1,6-bisphosphate aldolase/phosphatase: J5U23_03181; fructose-bisphosphate aldolase, class I: J5U23_00271.
* alpha-D-Glucose <=> beta-D-Glucose (R01602, EC 5.1.3.3). Catalysed by aldose 1-epimerase: J5U23_00753.
* alpha-D-Glucose <=> Dextrin. Dextrin + H2O <=> D-Glucose + Dextrin (R01791, EC 3.2.1.3). Catalysed by glucoamylase: J5U23_01257.
* Uracil <=> Cytosine. Cytosine + H2O <=> Uracil + Ammonia (R00974, EC 3.5.4.1). Catalysed by cytosine/creatinine deaminase: J5U23_00729.
* CDP <=> CMP. ATP + CMP <=> ADP + CDP (R00512, EC 2.7.4.25). Catalysed by CMP/dCMP kinase: J5U23_02716.
* dCTP <=> dUTP. dCTP + H2O <=> dUTP + Ammonia (R02325, EC 3.5.4.13). Catalysed by dCTP deaminase: J5U23_00067, J5U23_00556.
* dUDP <=> dUMP. ATP + dUMP <=> ADP + dUDP (R02098, EC 2.7.4.9). Catalysed by dTMP kinase: J5U23_01983, J5U23_01984, J5U23_02622.
* L-Serine <=> 5,10-Methylenetetrahydromethanopterin. L-Serine + 5,6,7,8-Tetrahydromethanopterin <=> 5,10-Methylenetetrahydromethanopterin + Glycine + H2O (R09099, EC 2.1.2.1). Catalysed by glycine hydroxymethyltransferase: J5U23_02854.
* Heme <=> Heme O. Heme + H2O + trans,trans-Farnesyl diphosphate <=> Heme O + Diphosphate (R07411, EC 2.5.1.141). Catalysed by heme o synthase: J5U23_02752.
* Hydroxyproline <=> L-1-Pyrroline-3-hydroxy-5-carboxylate. Hydroxyproline + NAD+ <=> L-1-Pyrroline-3-hydroxy-5-carboxylate + NADH + H+ (R03291, EC 1.5.1.2). Catalysed by pyrroline-5-carboxylate reductase: J5U23_02944.
* Hydroxyproline <=> L-1-Pyrroline-3-hydroxy-5-carboxylate. Hydroxyproline + NADP+ <=> L-1-Pyrroline-3-hydroxy-5-carboxylate + NADPH + H+ (R03293, EC 1.5.1.2). Catalysed by pyrroline-5-carboxylate reductase: J5U23_02944.
* alpha-D-Ribose 1-phosphate <=> D-Ribose 5-phosphate (R01057, EC 5.4.2.2). Catalysed by phosphomannomutase / phosphoglucomutase: J5U23_00050.
* UMP <=> Uracil. UMP + Diphosphate <=> Uracil + 5-Phospho-alpha-D-ribose 1-diphosphate (R00966, EC 2.4.2.9). Catalysed by uracil phosphoribosyltransferase: J5U23_00024.
* Riboflavin <=> FMN. CTP + Riboflavin <=> CDP + FMN (R08574, EC 2.7.1.161). Catalysed by riboflavin kinase, archaea type: J5U23_02523.
* Thiamin diphosphate <=> Thiamin monophosphate. Thiamin diphosphate + H2O <=> Thiamin monophosphate + Orthophosphate (R00615, EC 3.6.1.15). Catalysed by nucleoside-triphosphatase: J5U23_00974.
* Thiamin diphosphate <=> Thiamin triphosphate. Thiamin diphosphate + ADP <=> Thiamin triphosphate + AMP (R11319, EC 2.7.4.3). Catalysed by adenylate kinase: J5U23_02713.
* Links Menaquinol and Menaquinone. 2 Menaquinol + Oxygen + n H+ <=> 2 Menaquinone + 2 H2O + n H+ (R09492, EC 7.1.1.5). Catalysed by cytochrome aa3-600 menaquinol oxidase subunit II: J5U23_00531.
* Menaquinone <=> Menaquinol. Menaquinone + H+ + NADH <=> Menaquinol + NAD+ (R02964, EC 1.6.5.2). Catalysed by NAD(P)H dehydrogenase (quinone): J5U23_00339.
* 2-Polyprenyl-6-methoxy-1,4-benzoquinone <=> 2-Polyprenyl-3-methyl-6-methoxy-1,4-benzoquinone. 2-Polyprenyl-6-methoxy-1,4-benzoquinone + S-Adenosyl-L-methionine <=> 2-Polyprenyl-3-methyl-6-methoxy-1,4-benzoquinone + S-Adenosyl-L-homocysteine (R08774). Catalysed by demethylmenaquinone methyltransferase / 2-methoxy-6-polyprenyl-1,4-benzoquinol methylase: J5U23_02149.
* Sucrose <=> D-Glucose + D-Fructose. Sucrose + H2O <=> D-Fructose + D-Glucose (R00801, EC 3.2.1.20). Catalysed by alpha-glucosidase: J5U23_00425.
* D-Glucose + ADP-glucose <=> alpha,alpha-Trehalose. ADP-glucose + D-Glucose <=> alpha,alpha-Trehalose + ADP (R08946, EC 2.4.1.245). Catalysed by trehalose synthase: J5U23_00884.
* alpha,alpha-Trehalose <=> D-Glucose. alpha,alpha-Trehalose + H2O <=> 2 D-Glucose (R00010, EC 3.2.1.28). Catalysed by alpha,alpha-trehalase: J5U23_00746, J5U23_00758.
* UDP-glucose <=> alpha,alpha-Trehalose. UDP-glucose + D-Glucose <=> alpha,alpha-Trehalose + UDP (R11306, EC 2.4.1.245). Catalysed by trehalose synthase: J5U23_00884.
* D-Glucarate <=> 5-Dehydro-4-deoxy-D-glucarate. D-Glucarate <=> 5-Dehydro-4-deoxy-D-glucarate + H2O (R02752, EC 4.2.1.40). Catalysed by glucarate dehydratase: J5U23_00477.
* D-Glucarate <=> 2-Dehydro-3-deoxy-D-glucarate. D-Glucarate <=> 2-Dehydro-3-deoxy-D-glucarate + H2O (R08056, EC 4.2.1.40). Catalysed by glucarate dehydratase: J5U23_00477.
* O-Succinyl-L-homoserine <=> 2-Oxobutanoate. O-Succinyl-L-homoserine + H2O <=> 2-Oxobutanoate + Succinate + Ammonia (R00999, EC 2.5.1.48). Catalysed by cystathionine gamma-synthase: J5U23_01226.
* O-Succinyl-L-homoserine <=> L-Homocysteine. O-Succinyl-L-homoserine + Hydrogen sulfide <=> L-Homocysteine + Succinate (R01288, EC 2.5.1.48). Catalysed by cystathionine gamma-synthase: J5U23_01226.
* Adenosyl cobyrinate hexaamide <=> Adenosyl cobinamide. Adenosyl cobyrinate hexaamide + (R)-1-Aminopropan-2-ol <=> Adenosyl cobinamide + H2O (R05226, EC 3.5.1.90). Catalysed by adenosylcobinamide hydrolase: J5U23_01464.
* Toluate <=> cis-1,2-Dihydroxy-4-methylcyclohexa-3,5-diene-1-carboxylate. Toluate + Oxygen + NADPH + H+ <=> cis-1,2-Dihydroxy-4-methylcyclohexa-3,5-diene-1-carboxylate + NADP+ (R05291, EC 1.14.12.-). Catalysed by benzoate/toluate 1,2-dioxygenase subunit alpha: J5U23_01786, J5U23_01796; benzoate/toluate 1,2-dioxygenase subunit beta: J5U23_01789.
* (Indol-3-yl)acetamide <=> Indole-3-acetate. (Indol-3-yl)acetamide + H2O <=> Indole-3-acetate + Ammonia (R03096, EC 3.5.1.4). Catalysed by amidase: J5U23_01959.
* Phenylacetyl-CoA <=> Phenylacetic acid. Phenylacetyl-CoA + H2O <=> Phenylacetic acid + CoA (R09840, EC 3.1.2.-). Catalysed by acyl-CoA thioesterase: J5U23_00872.
* 3-Oxoadipate <=> 2-Maleylacetate. 3-Oxoadipate + NAD+ <=> 2-Maleylacetate + NADH + H+ (R02988, EC 1.3.1.32). Catalysed by maleylacetate reductase: J5U23_01277, J5U23_01797.
* 3-Oxoadipate <=> 2-Maleylacetate. 3-Oxoadipate + NADP+ <=> 2-Maleylacetate + NADPH + H+ (R02989, EC 1.3.1.32). Catalysed by maleylacetate reductase: J5U23_01277, J5U23_01797.
* Nicotinate D-ribonucleotide <=> Nicotinate. Nicotinate D-ribonucleotide + Diphosphate + ADP + Orthophosphate <=> Nicotinate + 5-Phospho-alpha-D-ribose 1-diphosphate + ATP + H2O + H+ (R01724, EC 6.3.4.21). Catalysed by nicotinate phosphoribosyltransferase: J5U23_03085.
* NAD+ <=> NADP+. ATP + NAD+ <=> ADP + NADP+ (R00104, EC 2.7.1.23). Catalysed by NAD+ kinase: J5U23_01028.
* NAD+ <=> Nicotinamide. NAD+ + Histone N6-acetyl-L-lysine + H2O <=> Nicotinamide + Histone-L-lysine + O-Acetyl-ADP-ribose + H+ (R10633, EC 2.3.1.286). Catalysed by NAD-dependent protein deacetylase/lipoamidase: J5U23_01263.
* NAD+ <=> Nicotinamide. NAD+ + Protein N6-acetyl-L-lysine + H2O <=> Nicotinamide + Protein lysine + O-Acetyl-ADP-ribose + H+ (R10634, EC 2.3.1.286). Catalysed by NAD-dependent protein deacetylase/lipoamidase: J5U23_01263.
* dGDP <=> dGTP. dGTP + Pyruvate <=> dGDP + Phosphoenolpyruvate (R01858, EC 2.7.1.40). Catalysed by pyruvate kinase: J5U23_02495.
* dCDP <=> dCMP. ATP + dCMP <=> ADP + dCDP (R01665, EC 2.7.4.25). Catalysed by CMP/dCMP kinase: J5U23_02716.
* 4-Methyl-2-oxopentanoate <=> 3-Methylbutanoyl-CoA. 4-Methyl-2-oxopentanoate + CoA + 2 Oxidized ferredoxin <=> 3-Methylbutanoyl-CoA + CO2 + 2 Reduced ferredoxin + H+ (R08566, EC 1.2.7.7). Catalysed by 2-oxoisovalerate ferredoxin oxidoreductase alpha subunit: J5U23_01993.
* (1R,6S)-1,6-Dihydroxycyclohexa-2,4-diene-1-carboxylate <=> Benzoate. Benzoate + NADPH + H+ + Oxygen <=> (1R,6S)-1,6-Dihydroxycyclohexa-2,4-diene-1-carboxylate + NADP+ (R05622, EC 1.14.12.10). Catalysed by benzoate/toluate 1,2-dioxygenase subunit alpha: J5U23_01786, J5U23_01796; benzoate/toluate 1,2-dioxygenase subunit beta: J5U23_01789.
* Formate <=> CO2. Formate + NAD+ <=> H+ + CO2 + NADH (R00519, EC 1.17.1.9). Catalysed by formate dehydrogenase major subunit: J5U23_00638, J5U23_02454.
* L-Citrulline <=> L-Arginine. L-Arginine + H2O <=> L-Citrulline + Ammonia (R00552, EC 3.5.3.6). Catalysed by arginine deiminase: J5U23_02339.
* 4-Guanidinobutanamide <=> 4-Guanidinobutanoate. 4-Guanidinobutanamide + H2O <=> 4-Guanidinobutanoate + Ammonia (R03180, EC 3.5.1.4). Catalysed by amidase: J5U23_01959.
* Indole <=> L-Tryptophan. L-Serine + Indole <=> L-Tryptophan + H2O (R00674, EC 4.2.1.20). Catalysed by tryptophan synthase alpha chain: J5U23_02585; tryptophan synthase beta chain: J5U23_02341, J5U23_02586.
* D-Glucono-1,5-lactone <=> D-Glucose. D-Glucose + NADP+ <=> D-Glucono-1,5-lactone + NADPH + H+ (R07147, EC 1.1.1.359). Catalysed by aldose 1-dehydrogenase [NAD(P)+]: J5U23_00294, J5U23_00444, J5U23_00501.
* Thiamine <=> 5-(2-Hydroxyethyl)-4-methylthiazole + 4-Amino-5-hydroxymethyl-2-methylpyrimidine. Thiamine + H2O <=> 4-Amino-5-hydroxymethyl-2-methylpyrimidine + 5-(2-Hydroxyethyl)-4-methylthiazole + H+ (R02133, EC 3.5.99.2). Catalysed by thiaminase (transcriptional activator TenA): J5U23_00895, J5U23_01016.
* 4-Amino-5-aminomethyl-2-methylpyrimidine <=> 4-Amino-5-hydroxymethyl-2-methylpyrimidine. 4-Amino-5-aminomethyl-2-methylpyrimidine + H2O <=> 4-Amino-5-hydroxymethyl-2-methylpyrimidine + Ammonia (R09993, EC 3.5.99.2). Catalysed by thiaminase (transcriptional activator TenA): J5U23_00895, J5U23_01016.
* Toluene <=> 4-Cresol. Toluene + NADH + H+ + Oxygen <=> 4-Cresol + NAD+ + H2O (R05666, EC 1.14.13.236). Catalysed by toluene monooxygenase system protein A: J5U23_02013, J5U23_02014; toluene monooxygenase system ferredoxin subunit: J5U23_02016; toluene monooxygenase system protein D: J5U23_02017; toluene monooxygenase system protein E: J5U23_02018.
* 3-Oxopimeloyl-CoA <=> Glutaryl-CoA. 3-Oxopimeloyl-CoA + CoA <=> Glutaryl-CoA + Acetyl-CoA (R05586, EC 2.3.1.16). Catalysed by acetyl-CoA acyltransferase: J5U23_01282.
* Biotin <=> Biotinyl-5'-AMP. ATP + Biotin <=> Diphosphate + Biotinyl-5'-AMP (R01074, EC 6.3.4.15). Catalysed by BirA family transcriptional regulator, biotin operon repressor / biotin---[acetyl-CoA-carboxylase] ligase: J5U23_02746.
* Biotinyl-5'-AMP <=> Holo-[carboxylase]. Biotinyl-5'-AMP + Apo-[carboxylase] <=> AMP + Holo-[carboxylase] (R05145, EC 6.3.4.15). Catalysed by BirA family transcriptional regulator, biotin operon repressor / biotin---[acetyl-CoA-carboxylase] ligase: J5U23_02746.
* Starch <=> alpha-D-Glucose. Starch + H2O <=> D-Glucose + Starch (R01790, EC 3.2.1.3). Catalysed by glucoamylase: J5U23_01257.
* Starch <=> Dextrin. Starch <=> Dextrin + Maltose (R02112, EC 3.2.1.1). Catalysed by alpha-amylase: J5U23_02490.
* Maltodextrin <=> Maltose. Maltodextrin + H2O <=> Maltose (R11262, EC 3.2.1.1). Catalysed by alpha-amylase: J5U23_02490.
* Maltose <=> D-Glucose. Maltose + H2O <=> 2 D-Glucose (R00028, EC 3.2.1.20). Catalysed by alpha-glucosidase: J5U23_00425.
* S-Adenosyl-L-homocysteine <=> S-Inosyl-L-homocysteine. S-Adenosyl-L-homocysteine + H2O <=> S-Inosyl-L-homocysteine + Ammonia (R00193, EC 3.5.4.28). Catalysed by 5-methylthioadenosine/S-adenosylhomocysteine deaminase: J5U23_02731.
* 4a-Hydroxytetrahydrobiopterin <=> Dihydrobiopterin. 4a-Hydroxytetrahydrobiopterin <=> Dihydrobiopterin + H2O (R04734, EC 4.2.1.96). Catalysed by 4a-hydroxytetrahydrobiopterin dehydratase: J5U23_00998.
* Naringenin 7-O-beta-D-glucoside <=> Naringin. Naringin + H2O <=> Naringenin 7-O-beta-D-glucoside + beta-L-Rhamnose (R13064, EC 3.2.1.40). Catalysed by alpha-L-rhamnosidase: J5U23_00478.
* (2R)-3-Sulfolactate <=> Pyruvate. (2R)-3-Sulfolactate <=> Pyruvate + HSO3- (R07633, EC 4.4.1.24). Catalysed by (2R)-sulfolactate sulfo-lyase subunit alpha: J5U23_02056; (2R)-sulfolactate sulfo-lyase subunit beta: J5U23_02055.
* Reduced FMN <=> Dimethylbenzimidazole. Reduced FMN + Oxygen <=> Dimethylbenzimidazole + D-Erythrose 4-phosphate + H2O (R09083, EC 1.13.11.79). Catalysed by 5,6-dimethylbenzimidazole synthase: J5U23_00925.
* Reduced FMN <=> Prenylated FMNH2. Dimethylallyl phosphate + Reduced FMN <=> Prenylated FMNH2 + Orthophosphate (R11225, EC 2.5.1.129). Catalysed by flavin prenyltransferase: J5U23_03001.
* Molybdoenzyme molybdenum cofactor <=> Guanylyl molybdenum cofactor. Molybdoenzyme molybdenum cofactor + GTP <=> Guanylyl molybdenum cofactor + Diphosphate (R11581, EC 2.7.7.77). Catalysed by molybdenum cofactor guanylyltransferase: J5U23_02733.
* Molybdoenzyme molybdenum cofactor <=> Cytidylyl molybdenum cofactor. Molybdoenzyme molybdenum cofactor + CTP <=> Cytidylyl molybdenum cofactor + Diphosphate (R11582, EC 2.7.7.76). Catalysed by molybdenum cofactor cytidylyltransferase: J5U23_01171.
* Propanoate <=> Propanoyl-CoA. ATP + Propanoate + CoA <=> ADP + Orthophosphate + Propanoyl-CoA (R00920, EC 6.2.1.13). Catalysed by acetate---CoA ligase (ADP-forming): J5U23_02153.
* Propanoate <=> Propanoyl-CoA. ATP + Propanoate + CoA <=> AMP + Diphosphate + Propanoyl-CoA (R00925, EC 6.2.1.1). Catalysed by acetyl-CoA synthetase: J5U23_00612, J5U23_01026, J5U23_02192, J5U23_02216, J5U23_02225, J5U23_02276, J5U23_02282.
* 3,4-Dihydroxymandelaldehyde <=> 3,4-Dihydroxyphenylethyleneglycol. 3,4-Dihydroxyphenylethyleneglycol + NAD+ <=> 3,4-Dihydroxymandelaldehyde + NADH + H+ (R04880, EC 1.1.1.1). Catalysed by alcohol dehydrogenase: J5U23_02007; alcohol dehydrogenase, propanol-preferring: J5U23_02007, J5U23_01286, J5U23_01336.
* Creatinine <=> Creatine. Creatinine + H2O <=> Creatine (R01884, EC 3.5.2.10). Catalysed by creatinine amidohydrolase: J5U23_00626.
* Creatinine <=> N-Methylhydantoin. Creatinine + H2O <=> N-Methylhydantoin + Ammonia (R02922, EC 3.5.4.21). Catalysed by cytosine/creatinine deaminase: J5U23_00729.
* L-Glutamate 5-semialdehyde <=> L-Glutamate. L-Glutamate 5-semialdehyde + NAD+ + H2O <=> L-Glutamate + NADH + H+ (R00245, EC 1.2.1.88). Catalysed by 1-pyrroline-5-carboxylate dehydrogenase: J5U23_01327.
* Lactose <=> alpha-D-Glucose + D-Galactose. Lactose + H2O <=> alpha-D-Glucose + D-Galactose (R01678, EC 3.2.1.23). Catalysed by beta-galactosidase: J5U23_00459, J5U23_00486.
* sn-Glycerol 3-phosphate <=> Glycerol. ATP + Glycerol <=> ADP + sn-Glycerol 3-phosphate (R00847, EC 2.7.1.30). Catalysed by glycerol kinase: J5U23_01311.
* sn-Glycerol 3-phosphate <=> Glycerone phosphate. sn-Glycerol 3-phosphate + FAD <=> Glycerone phosphate + FADH2 (R00848, EC 1.1.5.3). Catalysed by glycerol-3-phosphate dehydrogenase: J5U23_01310; glycerol-3-phosphate dehydrogenase subunit C: J5U23_00851.
* [Glycine cleavage system H]-N6-octanoyl-L-lysine <=> Dihydrolipoylprotein (R12691). Catalysed by lipoyl synthase: J5U23_02366; lipoyl synthase: J5U23_02365.
* N-Acetyl-D-glucosamine 6-phosphate <=> D-Glucosamine 6-phosphate. N-Acetyl-D-glucosamine 6-phosphate + H2O <=> D-Glucosamine 6-phosphate + Acetate (R02059, EC 3.5.1.25). Catalysed by N-acetylglucosamine-6-phosphate deacetylase: J5U23_00823.
* D-Glucose 6-phosphate <=> D-Fructose 6-phosphate (R00771, EC 5.3.1.9). Catalysed by glucose/mannose-6-phosphate isomerase: J5U23_01086.
* D-Glucose 6-phosphate <=> 1D-myo-Inositol 3-phosphate (R07324, EC 5.5.1.4). Catalysed by myo-inositol-1-phosphate synthase: J5U23_02588, J5U23_03106.
* Lactosylceramide <=> Glucosylceramide. Lactosylceramide + H2O <=> Glucosylceramide + D-Galactose (R03355, EC 3.2.1.23). Catalysed by beta-galactosidase: J5U23_00459, J5U23_00486.
* Glutathione <=> Cys-Gly. Glutathione + H2O <=> Cys-Gly + L-Glutamate (R00494, EC 3.4.19.13). Catalysed by gamma-glutamyltranspeptidase / glutathione hydrolase: J5U23_00276.
* Glutathione <=> (5-L-Glutamyl)-L-amino acid. Glutathione + L-Amino acid <=> Cys-Gly + (5-L-Glutamyl)-L-amino acid (R01262, EC 2.3.2.2). Catalysed by gamma-glutamyltranspeptidase / glutathione hydrolase: J5U23_00276.
* R-S-Glutathione <=> R-S-Cysteinylglycine. R-S-Glutathione + H2O <=> R-S-Cysteinylglycine + L-Glutamate (R03916, EC 2.3.2.2). Catalysed by gamma-glutamyltranspeptidase / glutathione hydrolase: J5U23_00276.
* Peptide <=> L-Proline. Peptide + H2O <=> L-Proline + Peptide (R00135, EC 3.4.11.5). Catalysed by proline iminopeptidase: J5U23_00368.
* L-Asparagine <=> L-Aspartate. L-Asparagine + H2O <=> L-Aspartate + Ammonia (R00485, EC 3.5.1.1). Catalysed by L-asparaginase / beta-aspartyl-peptidase: J5U23_01145.
* ITP <=> IDP. ITP + H2O <=> IDP + Orthophosphate (R00719, EC 3.6.1.73). Catalysed by inosine/xanthosine triphosphatase: J5U23_01040.
* ITP <=> IMP. ITP + H2O <=> IMP + Diphosphate (R00720, EC 3.6.1.66). Catalysed by XTP/dITP diphosphohydrolase: J5U23_03007.
* ITP <=> IDP. ATP + IDP <=> ADP + ITP (R00722, EC 2.7.4.6). Catalysed by nucleoside-diphosphate kinase: J5U23_00027.
* Ethanol <=> Acetaldehyde. Ethanol + NAD+ <=> Acetaldehyde + NADH + H+ (R00754, EC 1.1.1.1). Catalysed by alcohol dehydrogenase: J5U23_02007; alcohol dehydrogenase, propanol-preferring: J5U23_02007, J5U23_01286, J5U23_01336.
* D-Sorbitol <=> D-Fructose. D-Sorbitol + NAD+ <=> D-Fructose + NADH + H+ (R00875, EC 1.1.1.14). Catalysed by L-iditol 2-dehydrogenase: J5U23_00264.
* Dolichyl phosphate D-mannose <=> GDP-mannose + Dolichyl phosphate. GDP-mannose + Dolichyl phosphate <=> GDP + Dolichyl phosphate D-mannose (R01009, EC 2.4.1.83). Catalysed by dolichol-phosphate mannosyltransferase: J5U23_00260.
* D-Ribose <=> D-Ribose 5-phosphate. ATP + D-Ribose <=> ADP + D-Ribose 5-phosphate (R01051, EC 2.7.1.15). Catalysed by ribokinase: J5U23_00247, J5U23_01235.
* ADP-ribose <=> D-Ribose 5-phosphate. ADP-ribose + H2O <=> AMP + D-Ribose 5-phosphate (R01054, EC 3.6.1.13, 3.6.1.-). Catalysed by ADP-ribose diphosphatase: J5U23_00968.
* 2-Oxosuccinamate <=> Oxaloacetate. 2-Oxosuccinamate + H2O <=> Oxaloacetate + Ammonia (R00348, EC 3.5.1.3). Catalysed by omega-amidase: J5U23_00220.
* 5-Methylcytosine <=> Thymine. 5-Methylcytosine + H2O <=> Thymine + Ammonia (R01411, EC 3.5.4.1). Catalysed by cytosine/creatinine deaminase: J5U23_00729.
* 2-Dehydro-3-deoxy-D-xylonate <=> D-Arabinonate. D-Arabinonate <=> 2-Dehydro-3-deoxy-D-xylonate + H2O (R03032, EC 4.2.1.5). Catalysed by D-arabinonate dehydratase: J5U23_00362.
* D-Arabinono-1,4-lactone <=> D-Arabinose. D-Arabinose + NADP+ <=> D-Arabinono-1,4-lactone + NADPH + H+ (R01575, EC 1.1.1.427). Catalysed by D-arabinose 1-dehydrogenase (NADP+): J5U23_01598.
* 2-Dehydro-3-deoxy-D-xylonate <=> 2,5-Dioxopentanoate. 2-Dehydro-3-deoxy-D-xylonate <=> 2,5-Dioxopentanoate + H2O (R09186, EC 4.2.1.141). Catalysed by 2-dehydro-3-deoxy-D-arabinonate dehydratase: J5U23_00366.
* Cob(I)alamin <=> Cobamide coenzyme. ATP + Cob(I)alamin <=> Triphosphate + Cobamide coenzyme (R01492, EC 2.5.1.17). Catalysed by cob(I)alamin adenosyltransferase: J5U23_02812, J5U23_03063.
* O-Acetyl-L-homoserine <=> L-Homocysteine. O-Acetyl-L-homoserine + Thiosulfate + Thioredoxin + H+ <=> L-Homocysteine + Sulfite + Thioredoxin disulfide + Acetate (R02026). Catalysed by cystathionine gamma-synthase: J5U23_01226.
* Nicotinamide D-ribonucleotide <=> NAD+. ATP + Nicotinamide D-ribonucleotide <=> Diphosphate + NAD+ (R00137, EC 2.7.7.1). Catalysed by nicotinamide-nucleotide adenylyltransferase: J5U23_00003.
* L-Rhamnonate <=> 2-Dehydro-3-deoxy-L-rhamnonate. L-Rhamnonate <=> 2-Dehydro-3-deoxy-L-rhamnonate + H2O (R03774, EC 4.2.1.90). Catalysed by L-rhamnonate dehydratase: J5U23_01597.
* beta-D-Fructose 6-phosphate <=> alpha-D-Glucose 6-phosphate. alpha-D-Glucose 6-phosphate <=> beta-D-Fructose 6-phosphate (R02740, EC 5.3.1.9). Catalysed by glucose/mannose-6-phosphate isomerase: J5U23_01086.
* 2-Deoxy-D-ribose 5-phosphate <=> Deoxyribose. 2-Deoxy-D-ribose 5-phosphate + ADP <=> Deoxyribose + ATP (R02750, EC 2.7.1.15). Catalysed by ribokinase: J5U23_00247, J5U23_01235.
* 3-Oxoacyl-[acyl-carrier protein] <=> (3R)-3-Hydroxyacyl-[acyl-carrier protein]. (3R)-3-Hydroxyacyl-[acyl-carrier protein] + NADP+ <=> 3-Oxoacyl-[acyl-carrier protein] + NADPH + H+ (R02767, EC 1.1.1.100). Catalysed by 3-oxoacyl-[acyl-carrier protein] reductase: J5U23_00370, J5U23_01080, J5U23_01094, J5U23_01285, J5U23_02501.
* XTP <=> Xanthosine 5'-phosphate. XTP + H2O <=> Xanthosine 5'-phosphate + Diphosphate (R02720, EC 3.6.1.66). Catalysed by XTP/dITP diphosphohydrolase: J5U23_03007.
* Vinylacetyl-CoA <=> Crotonoyl-CoA (R03031, EC 5.3.3.3). Catalysed by 4-hydroxybutyryl-CoA dehydratase / vinylacetyl-CoA-Delta-isomerase: J5U23_00761, J5U23_01288.
* O-Acetyl-L-homoserine <=> L-Cystathionine. O-Acetyl-L-homoserine + L-Cysteine <=> L-Cystathionine + Acetate (R03217, EC 2.5.1.48). Catalysed by cystathionine gamma-synthase: J5U23_01226.
* 3-Hydroxyphenylacetate <=> 3,4-Dihydroxyphenylacetate. 3-Hydroxyphenylacetate + Oxygen + NADH + H+ <=> 3,4-Dihydroxyphenylacetate + NAD+ + H2O (R03299, EC 1.14.14.9). Catalysed by 4-hydroxyphenylacetate 3-monooxygenase: J5U23_02208.
* 2-Carboxy-2,5-dihydro-5-oxofuran-2-acetate <=> 2-Oxo-2,3-dihydrofuran-5-acetate. 2-Carboxy-2,5-dihydro-5-oxofuran-2-acetate <=> 2-Oxo-2,3-dihydrofuran-5-acetate + CO2 (R03470, EC 4.1.1.44). Catalysed by 4-carboxymuconolactone decarboxylase: J5U23_00594.
* Carbamate <=> Carbamoyl phosphate. ATP + Carbamate <=> ADP + Carbamoyl phosphate (R01395, EC 6.3.5.5). Catalysed by carbamoyl-phosphate synthase large subunit: J5U23_02763; carbamoyl-phosphate synthase small subunit: J5U23_02764.
* L-Selenocysteine <=> L-Alanine + Hydrogen selenide. L-Selenocysteine + Reduced acceptor <=> Hydrogen selenide + L-Alanine + Acceptor (R03599, EC 4.4.1.16). Catalysed by cysteine desulfurase / selenocysteine lyase: J5U23_01025.
* Phylloquinone <=> Phylloquinol. Phylloquinone + NADH + H+ <=> Phylloquinol + NAD+ (R03816, EC 1.6.5.2). Catalysed by NAD(P)H dehydrogenase (quinone): J5U23_00339.
* Glutaminyl-tRNA <=> L-Glutamyl-tRNA(Gln). Glutaminyl-tRNA + L-Glutamate + Orthophosphate + ADP <=> L-Glutamyl-tRNA(Gln) + L-Glutamine + ATP + H2O (R03905, EC 6.3.5.7). Catalysed by glutamyl-tRNA(Gln) amidotransferase subunit E: J5U23_02542; glutamyl-tRNA(Gln) amidotransferase subunit D: J5U23_02541.
* 2-Hydroxyglutarate <=> 2-Hydroxyglutaryl-CoA. Acetyl-CoA + 2-Hydroxyglutarate <=> Acetate + 2-Hydroxyglutaryl-CoA (R04000, EC 2.8.3.12). Catalysed by glutaconate CoA-transferase, subunit A: J5U23_02395; glutaconate CoA-transferase, subunit B: J5U23_02394.
* 3-Hydroxyisovaleryl-CoA <=> 3-Methylcrotonyl-CoA. 3-Hydroxyisovaleryl-CoA <=> 3-Methylcrotonyl-CoA + H2O (R04137, EC 4.2.1.17). Catalysed by enoyl-CoA hydratase: J5U23_00870.
* (2S,3S)-3-Hydroxy-2-methylbutanoyl-CoA <=> 2-Methylbut-2-enoyl-CoA. (2S,3S)-3-Hydroxy-2-methylbutanoyl-CoA <=> 2-Methylbut-2-enoyl-CoA + H2O (R04204, EC 4.2.1.17). Catalysed by enoyl-CoA hydratase: J5U23_00870.
* 2-Methylbut-2-enoyl-CoA <=> (S)-2-Methylbutanoyl-CoA. (S)-2-Methylbutanoyl-CoA + Acceptor <=> 2-Methylbut-2-enoyl-CoA + Reduced acceptor (R03172, EC 1.3.8.1, 1.3.8.7). Catalysed by butyryl-CoA dehydrogenase: J5U23_00430; acyl-CoA dehydrogenase: J5U23_00346.
* Phenylpropanoate <=> cis-3-(Carboxy-ethyl)-3,5-cyclo-hexadiene-1,2-diol. Phenylpropanoate + Oxygen + NADH + H+ <=> cis-3-(Carboxy-ethyl)-3,5-cyclo-hexadiene-1,2-diol + NAD+ (R06782, EC 1.14.12.19). Catalysed by 3-phenylpropionate/trans-cinnamate dioxygenase ferredoxin reductase component: J5U23_02012, J5U23_02035.
* L-Selenocysteine <=> L-Selenocystathionine. O-Phosphorylhomoserine + L-Selenocysteine <=> L-Selenocystathionine + Orthophosphate (R04944, EC 2.5.1.48). Catalysed by cystathionine gamma-synthase: J5U23_01226.
* Selenohomocysteine <=> L-Selenomethionine. Selenohomocysteine + 5-Methyltetrahydropteroyltri-L-glutamate <=> L-Selenomethionine + Tetrahydropteroyltri-L-glutamate (R09365, EC 2.1.1.14). Catalysed by 5-methyltetrahydropteroyltriglutamate--homocysteine methyltransferase: J5U23_03028, J5U23_03029.
* L-Selenomethionine <=> Selenomethionyl-tRNA(Met). ATP + L-Selenomethionine + tRNA(Met) <=> AMP + Diphosphate + Selenomethionyl-tRNA(Met) (R04773, EC 6.1.1.10). Catalysed by methionyl-tRNA synthetase: J5U23_02839.
* L-Selenocysteine <=> L-Selenocystathionine. O-Succinyl-L-homoserine + L-Selenocysteine <=> L-Selenocystathionine + Succinate (R04946, EC 2.5.1.48). Catalysed by cystathionine gamma-synthase: J5U23_01226.
* D-Urobilinogen <=> Bilirubin beta-diglucuronide. Bilirubin beta-diglucuronide + 2 H2O + 3 Reduced acceptor <=> D-Urobilinogen + 2 D-Glucuronate + 3 Acceptor (R04979, EC 3.2.1.31). Catalysed by beta-glucuronidase: J5U23_00448.
* trans-3-Chloroallyl aldehyde <=> trans-3-Chloro-2-propene-1-ol. trans-3-Chloro-2-propene-1-ol + NAD+ <=> trans-3-Chloroallyl aldehyde + NADH + H+ (R05233, EC 1.1.1.1). Catalysed by alcohol dehydrogenase: J5U23_02007; alcohol dehydrogenase, propanol-preferring: J5U23_02007, J5U23_01286, J5U23_01336.
* cis-3-Chloroallyl aldehyde <=> cis-3-Chloro-2-propene-1-ol. cis-3-Chloro-2-propene-1-ol + NAD+ <=> cis-3-Chloroallyl aldehyde + NADH + H+ (R05234, EC 1.1.1.1). Catalysed by alcohol dehydrogenase: J5U23_02007; alcohol dehydrogenase, propanol-preferring: J5U23_02007, J5U23_01286, J5U23_01336.
* Chloroacetic acid <=> Glycolate. Chloroacetic acid + H2O <=> Glycolate + Hydrochloric acid (R05287, EC 3.8.1.2). Catalysed by 2-haloacid dehalogenase: J5U23_02325.
* 2-Chloromaleylacetate <=> 2-Maleylacetate. 2-Chloromaleylacetate + NADH <=> 2-Maleylacetate + NAD+ + Cl- (R05355, EC 1.3.1.32). Catalysed by maleylacetate reductase: J5U23_01277, J5U23_01797.
* cis-2-Chloro-4-carboxymethylenebut-2-en-1,4-olide <=> 2-Chloromaleylacetate. cis-2-Chloro-4-carboxymethylenebut-2-en-1,4-olide + H2O <=> 2-Chloromaleylacetate (R05511, EC 3.1.1.45). Catalysed by carboxymethylenebutenolidase: J5U23_02237.
* Cobalt-precorrin 3 <=> Cobalt-precorrin 4. Cobalt-precorrin 3 + S-Adenosyl-L-methionine <=> Cobalt-precorrin 4 + S-Adenosyl-L-homocysteine (R05809, EC 2.1.1.131). Catalysed by precorrin-3B C17-methyltransferase / cobalt-factor III methyltransferase: J5U23_01106.
* 2-Fluorobenzoate <=> 2-Fluorocyclohexadiene-cis,cis-1,2-diol-1-carboxylate. 2-Fluorobenzoate + NADH + H+ + Oxygen <=> 2-Fluorocyclohexadiene-cis,cis-1,2-diol-1-carboxylate + NAD+ (R08100, EC 1.14.12.10). Catalysed by benzoate/toluate 1,2-dioxygenase subunit alpha: J5U23_01786, J5U23_01796; benzoate/toluate 1,2-dioxygenase subunit beta: J5U23_01789.
* 3-Fluorobenzoate <=> 5-Fluorocyclohexadiene-cis,cis-1,2-diol-1-carboxylate. 3-Fluorobenzoate + NADH + H+ + Oxygen <=> 5-Fluorocyclohexadiene-cis,cis-1,2-diol-1-carboxylate + NAD+ (R08109, EC 1.14.12.10). Catalysed by benzoate/toluate 1,2-dioxygenase subunit alpha: J5U23_01786, J5U23_01796; benzoate/toluate 1,2-dioxygenase subunit beta: J5U23_01789.
* 4-Fluoromuconolactone <=> 2-Maleylacetate. 4-Fluoromuconolactone + H2O <=> 2-Maleylacetate + Hydrofluoric acid (R08121, EC 3.1.1.45). Catalysed by carboxymethylenebutenolidase: J5U23_02237.
* 4-Fluorobenzoate <=> 4-Fluorocyclohexadiene-cis,cis-1,2-diol-1-carboxylate. 4-Fluorobenzoate + NADH + H+ + Oxygen <=> 4-Fluorocyclohexadiene-cis,cis-1,2-diol-1-carboxylate + NAD+ (R08110, EC 1.14.12.10). Catalysed by benzoate/toluate 1,2-dioxygenase subunit alpha: J5U23_01786, J5U23_01796; benzoate/toluate 1,2-dioxygenase subunit beta: J5U23_01789.

Other genes on the map
* J5U23_02836: V-type ATP synthase subunit E [K02121]
* J5U23_02837: V-type ATP synthase subunit F [K02122]
* J5U23_02838: V-type ATP synthase subunit I [K02123]
* J5U23_02831: V-type ATP synthase subunit K [K02124]
* J5U23_02112: hypothetical protein [K16936; EC 1.8.5.2]
* J5U23_02111: Terminal quinol oxidase, subunit, putative (doxD-like) [K16937; EC 1.8.5.2]
* J5U23_00840: hypothetical protein [K24007]
* J5U23_00839: Cytochrome bc1-analogous complex, cytochrome b subunit, SoxC [K24008]
* J5U23_00838: Quinol oxidase subunit 1, SoxB [K24009; EC 7.1.1.4]
* J5U23_00837: Quinol oxidase subunit 2, SoxA [K24010; EC 7.1.1.4]
* J5U23_00527: Quinol oxidase (SoxABC), cytochrome aa3 subunit (SoxB) [K24011; EC 7.1.1.4]

Modules complete in this genome
* Shikimate pathway, phosphoenolpyruvate + erythrose-4P => chorismate (M00022)
* Tryptophan biosynthesis, chorismate => tryptophan (M00023)
* C10-C20 isoprenoid biosynthesis, bacteria (M00364)
* C10-C20 isoprenoid biosynthesis, archaea (M00365)
* Lysine biosynthesis, mediated by LysW, 2-aminoadipate => lysine (M00031)
* Adenine ribonucleotide biosynthesis, IMP => ADP,ATP (M00049)
* De novo pyrimidine biosynthesis, glutamine (+ PRPP) => UMP (M00051)
* Pyrimidine ribonucleotide biosynthesis, UMP => UDP/UTP,CDP/CTP (M00052)
* Non-phosphorylative Entner-Doudoroff pathway, gluconate/galactonate => glycerate (M00309)
* Deoxyribonucleotide biosynthesis, ADP/GDP/CDP/UDP => dATP/dGTP/dCTP/dUTP (M00053)
* beta-Oxidation, acyl-CoA synthesis (M00086)
* Succinate dehydrogenase, prokaryotes (M00149)
* Citrate cycle, first carbon oxidation, oxaloacetate => 2-oxoglutarate (M00010)
* Citrate cycle, second carbon oxidation, 2-oxoglutarate => oxaloacetate (M00011)
* Glyoxylate cycle (M00012)
* Glycolysis, core module involving three-carbon compounds (M00002)
* Gluconeogenesis, oxaloacetate => fructose-6P (M00003)
* PRPP biosynthesis, ribose-5P => PRPP (M00005)
* Hydroxypropionate-hydroxybutylate cycle (M00375)
* Citrate cycle (TCA cycle, Krebs cycle) (M00009)
* Threonine biosynthesis, aspartate => homoserine => threonine (M00018)
* C5 isoprenoid biosynthesis, mevalonate pathway (M00095)
* Lycopene biosynthesis, geranylgeranyl-PP => lycopene (M00097)
* Propanoyl-CoA metabolism, propanoyl-CoA => succinyl-CoA (M00741)
* Ornithine biosynthesis, mediated by LysW, glutamate => ornithine (M00763)
* Glycine cleavage system (M00621)
* Semi-phosphorylative Entner-Doudoroff pathway, gluconate/galactonate => glycerate-3P (M00633)
* Pentose phosphate pathway, archaea, fructose-6P => ribose-5P (M00580)
* Leucine biosynthesis, 2-oxoisovalerate => 2-oxoisocaproate (M00432)
* CAM (Crassulacean acid metabolism), dark (M00168)
* Pyruvate oxidation, pyruvate => acetyl-CoA (M00307)
* Arginine biosynthesis, ornithine => arginine (M00844)
* dTDP-L-Rha biosynthesis, Glc-1P => dTDP-L-Rha (M00793)
* Molybdenum cofactor biosynthesis, GTP => molybdenum cofactor (M00880)
* UDP-GlcNAc biosynthesis, prokaryotes, Fru-6P => UDP-GlcNAc (M00909)
* Pyridoxal phosphate biosynthesis, R5P + glyceraldehyde-3P + glutamine => pyridoxal-P (M00916)
* Thiamine biosynthesis, archaea, AIR (+ NAD+) => TMP/TPP (M00896)
* UDP-GalNAc biosynthesis, Fru-6P => UDP-GalNAc (M01002)
* GDP-Man biosynthesis, Fru-6P => GDP-Man (M01000)
* Sulfur reduction, sulfur => sulfide (M00986)

Related pathways
* Glycolysis / Gluconeogenesis; Citrate cycle (TCA cycle); Pentose phosphate pathway; Pentose and glucuronate interconversions; Fructose and mannose metabolism; Galactose metabolism; Ascorbate and aldarate metabolism; Fatty acid biosynthesis; Fatty acid degradation; Ubiquinone and other terpenoid-quinone biosynthesis; Oxidative phosphorylation; Arginine biosynthesis; Purine metabolism; Pyrimidine metabolism; Alanine, aspartate and glutamate metabolism; Glycine, serine and threonine metabolism; Monobactam biosynthesis; Cysteine and methionine metabolism; Valine, leucine and isoleucine degradation; Valine, leucine and isoleucine biosynthesis; Lysine biosynthesis; Lysine degradation; Arginine and proline metabolism; Histidine metabolism; Tyrosine metabolism; Phenylalanine metabolism; Chlorocyclohexane and chlorobenzene degradation; Benzoate degradation; Fluorobenzoate degradation; Tryptophan metabolism; Phenylalanine, tyrosine and tryptophan biosynthesis; Novobiocin biosynthesis; beta-Alanine metabolism; Taurine and hypotaurine metabolism; Selenocompound metabolism; Cyanoamino acid metabolism; D-Amino acid metabolism; Glutathione metabolism; Starch and sucrose metabolism; Other glycan degradation; Amino sugar and nucleotide sugar metabolism; Streptomycin biosynthesis; Polyketide sugar unit biosynthesis; Acarbose and validamycin biosynthesis; Teichoic acid biosynthesis; Glycerolipid metabolism; Inositol phosphate metabolism; Glycerophospholipid metabolism; alpha-Linolenic acid metabolism; Pyruvate metabolism; Xylene degradation; Toluene degradation; Polycyclic aromatic hydrocarbon degradation; Chloroalkane and chloroalkene degradation; Naphthalene degradation; Aminobenzoate degradation; Glyoxylate and dicarboxylate metabolism; Propanoate metabolism; Styrene degradation; Butanoate metabolism; C5-Branched dibasic acid metabolism; One carbon pool by folate; Methane metabolism; Carbon fixation by Calvin cycle; Other carbon fixation pathways; Thiamine metabolism; Riboflavin metabolism; Vitamin B6 metabolism; Nicotinate and nicotinamide metabolism; Pantothenate and CoA biosynthesis; Biotin metabolism; Lipoic acid metabolism; Folate biosynthesis; Porphyrin metabolism; Terpenoid backbone biosynthesis; Carotenoid biosynthesis; Pinene, camphor and geraniol degradation; Nitrogen metabolism; Sulfur metabolism; Degradation of flavonoids
